One subsystem of Context-specific HBEC model from Recon3D via FASTCORE (MSBIDynamics/HMPV-Host-VBOF), a genome-scale metabolic model of Homo sapiens: 8 reactions and 12 genes.
The model file names no subsystems; reactions are grouped by the subsystem or pathway that their identifiers have in BiGG, VMH, KEGG or MetaCyc, so a group may be only a fragment of its pathway.

1. Sulfite oxidase, EC 1.8.2.1
   2 Ferricytochrome c [mitochondria] + H2O [cytosol] + Sulfite [cytosol] -> 2 Ferrocytochrome C [mitochondria] + 2 H+ [cytosol] + Sulfate [cytosol]
   Genes: SUOX

2. 3',5'-bisphosphate nucleotidase, EC 3.1.3.7, 3.1.3.97
   H2O + Adenosine 3',5'-bisphosphate -> AMP + Phosphate  (cytosol)
   Genes: BPNT1

3. 3-sulfino-alanine transaminase (irreversible), mitochondrial, EC 2.6.1.1
   3-Sulfino-L-alanine + 2-Oxoglutarate + H+ -> 3-Sulfinopyruvate + L-Glutamate  (mitochondria)
   Genes: GOT2

4. 3-sulfinopyruvate hydrolase (spotaneous reaction), mitochondrial, EC 3.13.1
   3-Sulfinopyruvate + H2O -> H+ + Pyruvate + Sulfite  (mitochondria)

5. Adenylyl-sulfate kinase, EC 2.7.1.25
   Adenosine 5'-phosphosulfate + ATP -> ADP + H+ + 3'-Phosphoadenylyl sulfate  (cytosol)
   Genes: PAPSS2 or PAPSS1

6. Cysteine transaminase, EC 2.6.1.3, 2.6.1.1
   2-Oxoglutarate + L-Cysteine <-> L-Glutamate + Mercaptopyruvate  (cytosol)
   Genes: GOT1

7. 3-Mercaptolactate:NAD+ oxidoreductase irreversible, EC 1.1.1.27
   H+ + Mercaptopyruvate + NADH <-> 3-Mercaptolactate + NAD+  (cytosol)
   Genes: LDHAL6B or (LDHB and LDHA) or UEVLD or LDHC or LDHC or LDHB or LDHAL6A or LDHA

8. 3-mercaptolactate:cysteine reductase
   L-Cysteine + 3-Mercaptolactate + NAD+ -> H+ + 3-mercaptolactate-cysteine disulfide + NADH  (cytosol)

Subsystem: Cysteine Metabolism